Propanoate metabolism in an organism or community that the file does not name
Subsystem of EDA (YiannisVasilas/Project), a genome-scale metabolic model of an organism or community that the file does not name. It holds 3 reactions and 7 genes.
The model file names no subsystems; reactions are grouped by the subsystem or pathway that their identifiers have in BiGG, VMH, KEGG or MetaCyc, so a group may be only a fragment of its pathway.

1. propionyl-CoA carboxylase, EC 6.4.1.3
   ATP + HCO3- + Propanoyl-CoA => ADP + H + (2S)-Methylmalonyl-CoA + Orthophosphate  (cytosol)
   Genes: 79_26 or 111_216 or 111_215 or 135_8 or 71_58 or 79_21

2. methylmalonyl-CoA carboxy-lyase, EC 4.1.1.9
   Malyl-CoA <=> Acetyl-CoA + Glyoxylate  (cytosol)

3. 2-Hydroxybutyrate:NAD+ oxidoreductase, EC 1.1.1.27
   2-Hydroxybutanoic acid + NAD <=> 2-Oxobutanoate + H + NADH  (cytosol)
   Genes: 68_27

Genes: 79_26, 111_216, 111_215, 135_8, 71_58, 79_21, 68_27